aromatic biogenic amine degradation (bacteria) in an organism or community that the file does not name
Subsystem of Oscillatoria-nigro-viridis (paromita98/RECONSTRUCTION-OF-GENOME-SCALE-METABOLIC-MODEL), a genome-scale metabolic model of an organism or community that the file does not name. It holds 42 reactions and 4 genes.

1. 2,5-dioxopentanoate:NADP+ 5-oxidoreductase (rxn00196_c0), EC 1.2.1.3, 1.1.1.70
   H2O + NADP + 2,5-Dioxopentanoate ⇌ 2 H+ + 2-Oxoglutarate + NADPH  (cytosol)
   Genes: NC_019729_1_3263747_3262245 or NC_019729_1_6496397_6495135 or NC_019729_1_976207_977715

2. Acetaldehyde:NAD+ oxidoreductase (rxn00506_c0), EC 1.2.1.3, 1.1.1.70
   H2O + NAD + Acetaldehyde → 2 H+ + NADH + Acetate  (cytosol)
   Genes: NC_019729_1_3263747_3262245 or NC_019729_1_6496397_6495135 or NC_019729_1_976207_977715

3. 3-aminopropanal:NAD+ oxidoreductase (rxn00653_c0), EC 1.2.1.3, 1.1.1.70
   2 H+ + NADH + beta-Alanine ⇌ H2O + NAD + 3-Aminopropanal  (cytosol)
   Genes: NC_019729_1_3263747_3262245 or NC_019729_1_6496397_6495135 or NC_019729_1_976207_977715

4. D-Glyceraldehyde:NAD+ oxidoreductase (rxn01286_c0), EC 1.2.1.3, 1.1.1.70
   H2O + NAD + D-Glyceraldehyde → 2 H+ + NADH + Glycerate  (cytosol)
   Genes: NC_019729_1_3263747_3262245 or NC_019729_1_6496397_6495135 or NC_019729_1_976207_977715

5. 4-Aminobutyraldehyde:NAD+ oxidoreductase (rxn01459_c0), EC 1.2.1.3, 1.1.1.70
   H2O + NADP + 4-Aminobutanal → 2 H+ + NADPH + GABA  (cytosol)
   Genes: NC_019729_1_3263747_3262245 or NC_019729_1_6496397_6495135 or NC_019729_1_976207_977715

6. Tryptamine:oxygen oxidoreductase(deaminating)(flavin-containing) (rxn01564_c0), EC 1.4.3.4, 1.4.3.9
   H2O + O2 + Tryptamine → NH3 + H2O2 + Indoleacetaldehyde  (cytosol)

7. Indole-3-acetaldehyde:NAD+ oxidoreductase (rxn01937_c0), EC 1.2.1.3, 1.1.1.70
   H2O + NAD + Indoleacetaldehyde ⇌ 2 H+ + NADH + Indoleacetate  (cytosol)
   Genes: NC_019729_1_3263747_3262245 or NC_019729_1_6496397_6495135 or NC_019729_1_976207_977715

8. Tyramine:oxygen oxidoreductase(deaminating)(flavin-containing) (rxn01715_c0), EC 1.4.3.4, 1.4.3.9
   H2O + O2 + Tyramine → NH3 + H2O2 + 4-Hydroxyphenylacetaldehyde  (cytosol)

9. 4-Hydroxyphenylacetaldehyde:NAD+ oxidoreductase (rxn01943_c0), EC 1.2.1.29
   H2O + NAD + 4-Hydroxyphenylacetaldehyde ⇌ 2 H+ + NADH + 4-Hydroxyphenylacetate  (cytosol)
   Genes: NC_019729_1_3263756_3262269

10. Aminoacetone:oxygen oxidoreductase(deaminating)(flavin-containing) (rxn01833_c0), EC 1.4.3.4, 1.4.3.9
   H2O + O2 + Aminoacetone → NH3 + H2O2 + 2-Oxopropanal  (cytosol)

11. 4-[(1R)-2-Amino-1-hydroxyethyl]-1,2-benzenediol:oxygen oxidoreductase(deaminating)(flavin-containing) (rxn01836_c0), EC 1.4.3.4, 1.4.3.9
   H2O + O2 + Arterenol → NH3 + H2O2 + 3,4-Dihydroxymandelaldehyde  (cytosol)

12. 3,4-Dihydroxymandelaldehyde:NAD+ oxidoreductase (rxn03335_c0), EC 1.2.1.3, 1.1.1.70
   H2O + NAD + 3,4-Dihydroxymandelaldehyde ⇌ 2 H+ + NADH + Dihydroxymandelic acid  (cytosol)
   Genes: NC_019729_1_3263747_3262245 or NC_019729_1_6496397_6495135 or NC_019729_1_976207_977715

13. 4-aminobutanal:NAD+ 1-oxidoreductase (rxn01851_c0), EC 1.2.1.3, 1.1.1.70
   H2O + NAD + 4-Aminobutanal → 2 H+ + NADH + GABA  (cytosol)
   Genes: NC_019729_1_3263747_3262245 or NC_019729_1_6496397_6495135 or NC_019729_1_976207_977715

14. Phenethylamine:oxygen oxidoreductase (deaminating) (rxn01903_c0), EC 1.4.3.4, 1.4.3.9
   H2O + O2 + Phenethylamine → NH3 + H2O2 + alpha-Tolualdehyde  (cytosol)

15. 5-Hydroxytryptamine:oxygen oxidoreductase(deaminating)(flavin-containing) (rxn02081_c0), EC 1.4.3.4, 1.4.3.9
   H2O + O2 + Serotonin → NH3 + H2O2 + 5-Hydroxyindoleacetaldehyde  (cytosol)

16. 5-Hydroxyindoleacetaldehyde:NAD+ oxidoreductase (rxn03354_c0), EC 1.2.1.3, 1.1.1.70
   H2O + NAD + 5-Hydroxyindoleacetaldehyde ⇌ 2 H+ + NADH + 5-Hydroxyindoleacetate  (cytosol)
   Genes: NC_019729_1_3263747_3262245 or NC_019729_1_6496397_6495135 or NC_019729_1_976207_977715

17. 4-[(1R)-1-Hydroxy-2-(methylamino)ethyl]-1,2-benzenediol:oxygen oxidoreductase(deaminating)(flavin-containing) (rxn02087_c0), EC 1.4.3.4, 1.4.3.9
   H2O + O2 + L-Adrenaline → H2O2 + 3,4-Dihydroxymandelaldehyde + Methanamine  (cytosol)

18. 2-Propyn-1-al:NAD+ oxidoreductase (rxn02106_c0), EC 1.2.1.3, 1.1.1.70
   H2O + NAD + 2-Propyn-1-al ⇌ 2 H+ + NADH + Propynoate  (cytosol)
   Genes: NC_019729_1_3263747_3262245 or NC_019729_1_6496397_6495135 or NC_019729_1_976207_977715

19. D-Glucuronolactone:NAD+ oxidoreductase (rxn02122_c0), EC 1.2.1.3, 1.1.1.70
   2 H2O + NAD + Glucurone → 3 H+ + NADH + D-Glucarate  (cytosol)
   Genes: NC_019729_1_3263747_3262245 or NC_019729_1_6496397_6495135 or NC_019729_1_976207_977715

20. 4-Trimethylammoniobutanal:NAD+ 1-oxidoreductase (rxn02350_c0), EC 1.2.1.47
   H2O + NAD + 4-Trimethylammoniobutanal ⇌ 2 H+ + NADH + gamma-butyrobetaine  (cytosol)
   Genes: NC_019729_1_3263747_3262245 or NC_019729_1_6496397_6495135 or NC_019729_1_976207_977715

21. (S)-Methylmalonate semialdehyde:NAD+ oxidoreductase (rxn02729_c0), EC 1.2.1.3, 1.1.1.70
   H2O + NAD + 3-Oxo-2-methylpropanoate ⇌ 2 H+ + NADH + Methylmalonate  (cytosol)
   Genes: NC_019729_1_3263747_3262245 or NC_019729_1_6496397_6495135 or NC_019729_1_976207_977715

22. N-Acetylputrescine:oxygen oxidoreductase(deaminating)(flavin-containing) (rxn02826_c0), EC 1.4.3.4, 1.4.3.9
   H2O + O2 + N-Acetylputrescine → NH3 + H2O2 + N4-Acetylaminobutanal  (cytosol)

23. N4-Acetylaminobutanal:NAD+ oxidoreductase (rxn03423_c0), EC 1.2.1.3, 1.1.1.70
   H2O + NAD + N4-Acetylaminobutanal ⇌ 2 H+ + NADH + 4-Acetamidobutanoate  (cytosol)
   Genes: NC_019729_1_3263747_3262245 or NC_019729_1_6496397_6495135 or NC_019729_1_976207_977715

24. Imidazole acetaldehyde:NAD+ oxidoreductase (rxn02853_c0), EC 1.2.1.3, 1.1.1.70
   H2O + NAD + Imidazole acetaldehyde ⇌ 2 H+ + NADH + 4-Imidazoleacetate  (cytosol)
   Genes: NC_019729_1_3263747_3262245 or NC_019729_1_6496397_6495135 or NC_019729_1_976207_977715

25. 4-(2-Aminoethyl)-1,2-benzenediol:oxygen oxidoreductase(deaminating)(flavin-containing) (rxn02993_c0), EC 1.4.3.4, 1.4.3.9
   H2O + O2 + Dopamine → NH3 + H2O2 + Protocatechuatealdehyde  (cytosol)

26. 3,4-Dihydroxyphenylacetaldehyde:NAD+ oxidoreductase (rxn02364_c0), EC 1.2.1.3, 1.1.1.70
   H2O + NAD + Protocatechuatealdehyde ⇌ 2 H+ + NADH + Homoprotocatechuate  (cytosol)
   Genes: NC_019729_1_3263756_3262269 or NC_019729_1_6496397_6495135 or NC_019729_1_976207_977715

27. 3alpha,7alpha-Dihydroxy-5beta-cholestan-26-al:NAD+ oxidoreductase (rxn03106_c0), EC 1.2.1.3, 1.1.1.70
   H2O + NAD + 3alpha,7alpha-Dihydroxy-5beta-cholestan-26-al ⇌ 2 H+ + NADH + 3alpha,7alpha-Dihydroxy-5beta-cholestanate  (cytosol)
   Genes: NC_019729_1_3263747_3262245 or NC_019729_1_6496397_6495135 or NC_019729_1_976207_977715

28. N-Methylhistamine:oxygen oxidoreductase (deaminating) (copper-containing) (rxn03195_c0), EC 1.4.3.4, 1.4.3.9
   H2O + O2 + 3-Methylhistamine → NH3 + H2O2 + Methylimidazoleacetaldehyde  (cytosol)

29. 3-Methoxytyramine:oxygen oxidoreductase (deaminating) (copper-containing) (rxn03342_c0), EC 1.4.3.4, 1.4.3.9
   H2O + O2 + 3-Methoxytyramine → NH3 + H2O2 + 3-Methoxy-4-hydroxyphenylacetaldehyde  (cytosol)

30. L-Normetanephrine:oxygen oxidoreductase (deaminating) (copper-containing) (rxn03345_c0), EC 1.4.3.4, 1.4.3.9
   H2O + O2 + L-Normetanephrine → NH3 + H2O2 + 3-Methoxy-4-hydroxyphenylglycolaldehyde  (cytosol)

31. 3-Methoxy-4-hydroxyphenylglycolaldehyde:NAD+ oxidoreductase (rxn03343_c0), EC 1.2.1.3, 1.1.1.70
   H2O + NAD + 3-Methoxy-4-hydroxyphenylglycolaldehyde ⇌ 2 H+ + NADH + Vanillylmandelic acid  (cytosol)
   Genes: NC_019729_1_3263747_3262245 or NC_019729_1_6496397_6495135 or NC_019729_1_976207_977715

32. L-Metanephrine:oxygen oxidoreductase (deaminating) (flavin-containing) (rxn03346_c0), EC 1.4.3.4, 1.4.3.9
   H2O + O2 + L-Metanephrine → H2O2 + Methanamine + 3-Methoxy-4-hydroxyphenylglycolaldehyde  (cytosol)

33. 3-Hydroxykynurenamine:oxygen oxidoreductase(deaminating)(flavin-containing) (rxn03358_c0), EC 1.4.3.4, 1.4.3.9
   O2 + 3-Hydroxykynurenamine → NH3 + H2O2 + Quinoline-4,8-diol  (cytosol)

34. 5-Hydroxykynurenamine:oxygen oxidoreductase(deaminating)(flavin-containing) (rxn03359_c0), EC 1.4.3.4, 1.4.3.9
   O2 + 5-Hydroxykynurenamine → NH3 + H2O2 + Quinoline-4,6-diol  (cytosol)

35. Chloroacetaldehyde:NAD+ oxidoreductase (rxn03598_c0), EC 1.2.1.3, 1.1.1.70
   H2O + NAD + 2-Chloroethanal ⇌ 2 H+ + NADH + Chloroacetic acid  (cytosol)
   Genes: NC_019729_1_3263747_3262245 or NC_019729_1_6496397_6495135 or NC_019729_1_976207_977715

36. Aldehyde:NAD+ oxidoreductase (rxn04234_c0), EC 1.2.1.3, 1.1.1.70
   H2O + NAD + Perillaldehyde ⇌ 2 H+ + NADH + Perillic acid  (cytosol)
   Genes: NC_019729_1_3263747_3262245 or NC_019729_1_6496397_6495135 or NC_019729_1_976207_977715

37. 1-octanal dehydrogenase (NAD+) (rxn09975_c0), EC 1.2.1.3, 1.1.1.70
   H2O + NAD + octanal ⇌ 2 H+ + NADH + octanoate  (cytosol)
   Genes: NC_019729_1_3263747_3262245 or NC_019729_1_6496397_6495135 or NC_019729_1_976207_977715

38. fatty aldehyde dehydrogenase (rxn19124_c0), EC 1.2.1.3, 1.1.1.70
   H2O + NAD + 1-Octanal ⇌ 2 H+ + NADH + octanoate  (cytosol)
   Genes: NC_019729_1_3263747_3262245 or NC_019729_1_6496397_6495135 or NC_019729_1_976207_977715

39. didemethylcitalopram:oxygen oxidoreductase(deaminating)(flavin-containing) (rxn11875_c0), EC 1.4.3.4, 1.4.3.9
   H2O + O2 + Didemethylcitalopram → NH3 + H2O2 + Citalopram aldehyde  (cytosol)

40. Citalopram:oxygen oxidoreductase(deaminating)(flavin-containing) (rxn12038_c0), EC 1.4.3.4, 1.4.3.9
   H2O + O2 + Citalopram → H2O2 + Citalopram aldehyde + (CH3)2NH  (cytosol)

41. Demethylcitalopram:oxygen oxidoreductase(deaminating)(flavin-containing) (rxn12039_c0), EC 1.4.3.4, 1.4.3.9
   H2O + O2 + Demethylcitalopram → H2O2 + Methanamine + Citalopram aldehyde  (cytosol)

42. 3-Butyn-1-al:NAD+ oxidoreductase (rxn33160_c0), EC 1.2.1.3, 1.1.1.70
   H2O + NAD + 3-Butyn-1-al ⇌ 2 H+ + NADH + 3-Butynoate  (cytosol)
   Genes: NC_019729_1_3263747_3262245 or NC_019729_1_6496397_6495135 or NC_019729_1_976207_977715

Genes: NC_019729_1_3263747_3262245, NC_019729_1_6496397_6495135, NC_019729_1_976207_977715, NC_019729_1_3263756_3262269